A KEGG organism pathway
Organism: Celeribacter indicus (Prokaryotes > Bacteria > Alphaproteobacteria > Celeribacter) (part 1 of 3)
Projected from a reference pathway through KEGG orthologs, so not all of it need apply to this organism.

Reaction sequence 1:
Step 1: Acetyl-CoA <=> Acetoacetyl-CoA. 2 Acetyl-CoA <=> CoA + Acetoacetyl-CoA (R00238, EC 2.3.1.9). Catalysed by acetyl-CoA C-acetyltransferase: P73_0893, P73_4255.
Step 2: Acetoacetyl-CoA <=> (R)-3-Hydroxybutanoyl-CoA. (R)-3-Hydroxybutanoyl-CoA + NADP+ <=> Acetoacetyl-CoA + NADPH + H+ (R01977, EC 1.1.1.36). Catalysed by acetoacetyl-CoA reductase: P73_4256.
Step 3: (R)-3-Hydroxybutanoyl-CoA <=> Crotonoyl-CoA. (R)-3-Hydroxybutanoyl-CoA <=> Crotonoyl-CoA + H2O (R03027, EC 4.2.1.55). Catalysed by 3-hydroxybutyryl-CoA dehydratase: P73_3639.
Step 4: Crotonoyl-CoA <=> (2S)-Ethylmalonyl-CoA. (2S)-Ethylmalonyl-CoA + NADP+ <=> Crotonoyl-CoA + CO2 + NADPH + H+ (R09291, EC 1.3.1.85). Catalysed by crotonyl-CoA carboxylase/reductase: P73_3852.
Step 5: (2S)-Ethylmalonyl-CoA <=> (2R)-Ethylmalonyl-CoA (R09979, EC 5.1.99.1). Catalysed by methylmalonyl-CoA/ethylmalonyl-CoA epimerase: P73_3604.
Step 6: (2R)-Ethylmalonyl-CoA <=> (2S)-Methylsuccinyl-CoA (R09292, EC 5.4.99.63). Catalysed by ethylmalonyl-CoA mutase: P73_3853.
Step 7: (2S)-Methylsuccinyl-CoA <=> 2-Methylfumaryl-CoA. (2S)-Methylsuccinyl-CoA + Electron-transferring flavoprotein <=> 2-Methylfumaryl-CoA + Reduced electron-transferring flavoprotein (R09293, EC 1.3.8.12). Catalysed by (2S)-methylsuccinyl-CoA dehydrogenase: P73_0612.
Step 8: 2-Methylfumaryl-CoA <=> L-erythro-3-Methylmalyl-CoA. L-erythro-3-Methylmalyl-CoA <=> 2-Methylfumaryl-CoA + H2O (R05076, EC 4.2.1.148). Catalysed by 2-methylfumaryl-CoA hydratase: P73_3865.
Step 9: L-erythro-3-Methylmalyl-CoA <=> Propanoyl-CoA + Glyoxylate. Propanoyl-CoA + Glyoxylate <=> L-erythro-3-Methylmalyl-CoA (R00934, EC 4.1.3.24). Catalysed by malyl-CoA/(S)-citramalyl-CoA lyase: P73_3958, P73_4243.
Step 10: Glyoxylate <=> L-Malyl-CoA. L-Malyl-CoA <=> Acetyl-CoA + Glyoxylate (R00473, EC 4.1.3.24). Catalysed by malyl-CoA/(S)-citramalyl-CoA lyase: P73_3958, P73_4243.
Step 11: L-Malyl-CoA <=> (S)-Malate. L-Malyl-CoA + H2O <=> (S)-Malate + CoA (R10612, EC 3.1.2.30). Catalysed by (3S)-malyl-CoA thioesterase: P73_3868.
Step 12: From the product of step 9: Propanoyl-CoA <=> (S)-Methylmalonyl-CoA. ATP + Propanoyl-CoA + HCO3- <=> ADP + Orthophosphate + (S)-Methylmalonyl-CoA (R01859, EC 6.4.1.3). Catalysed by propionyl-CoA carboxylase alpha subunit: P73_3371; propionyl-CoA carboxylase beta subunit: P73_3377.
Step 13: (S)-Methylmalonyl-CoA <=> (R)-Methylmalonyl-CoA. (R)-Methylmalonyl-CoA <=> (S)-Methylmalonyl-CoA (R02765, EC 5.1.99.1). Catalysed by methylmalonyl-CoA/ethylmalonyl-CoA epimerase: P73_3604.
Step 14: (R)-Methylmalonyl-CoA <=> Succinyl-CoA (R00833, EC 5.4.99.2). Catalysed by methylmalonyl-CoA mutase: P73_3368.

Reaction sequence 2:
Step 1: beta-D-Glucose 6-phosphate <=> D-Glucono-1,5-lactone 6-phosphate. beta-D-Glucose 6-phosphate + NADP+ <=> D-Glucono-1,5-lactone 6-phosphate + NADPH + H+ (R02736, EC 1.1.1.363, 1.1.1.49). Catalysed by glucose-6-phosphate 1-dehydrogenase: P73_2525. Alternatively: beta-D-Glucose 6-phosphate + NAD+ <=> D-Glucono-1,5-lactone 6-phosphate + NADH + H+ (R10907, EC 1.1.1.363). Catalysed by glucose-6-phosphate 1-dehydrogenase: P73_2525.
Step 2: D-Glucono-1,5-lactone 6-phosphate <=> 6-Phospho-D-gluconate. D-Glucono-1,5-lactone 6-phosphate + H2O <=> 6-Phospho-D-gluconate (R02035, EC 3.1.1.31). Catalysed by 6-phosphogluconolactonase: P73_2526.
Step 3: 6-Phospho-D-gluconate <=> D-Ribulose 5-phosphate. 6-Phospho-D-gluconate + NADP+ <=> D-Ribulose 5-phosphate + CO2 + NADPH + H+ (R01528, EC 1.1.1.44). Catalysed by 6-phosphogluconate dehydrogenase: P73_0861. Alternatively: 6-Phospho-D-gluconate + NAD+ <=> D-Ribulose 5-phosphate + CO2 + NADH + H+ (R10221, EC 1.1.1.343). Catalysed by 6-phosphogluconate dehydrogenase: P73_0861.
Step 4: D-Ribulose 5-phosphate <=> D-Xylulose 5-phosphate (R01529, EC 5.1.3.1). Catalysed by ribulose-phosphate 3-epimerase: P73_0795.
Step 5: From the product of step 3: D-Ribulose 5-phosphate <=> D-Ribose 5-phosphate. D-Ribose 5-phosphate <=> D-Ribulose 5-phosphate (R01056, EC 5.3.1.6). Catalysed by ribose 5-phosphate isomerase A: P73_3506; ribose 5-phosphate isomerase B: P73_3516, P73_4029.
Step 6: D-Ribose 5-phosphate + D-Xylulose 5-phosphate <=> Sedoheptulose 7-phosphate + D-Glyceraldehyde 3-phosphate. Sedoheptulose 7-phosphate + D-Glyceraldehyde 3-phosphate <=> D-Ribose 5-phosphate + D-Xylulose 5-phosphate (R01641, EC 2.2.1.1). Catalysed by transketolase: P73_1566.
Step 7: Sedoheptulose 7-phosphate + D-Glyceraldehyde 3-phosphate <=> D-Erythrose 4-phosphate + D-Fructose 6-phosphate (R08575, EC 2.2.1.2). Catalysed by transaldolase: P73_1179.
Step 8: D-Erythrose 4-phosphate + D-Xylulose 5-phosphate <=> D-Fructose 6-phosphate + D-Glyceraldehyde 3-phosphate. D-Fructose 6-phosphate + D-Glyceraldehyde 3-phosphate <=> D-Erythrose 4-phosphate + D-Xylulose 5-phosphate (R01067, EC 2.2.1.1). Catalysed by transketolase: P73_1566.
Step 9: D-Fructose 6-phosphate <=> alpha-D-Glucose 6-phosphate. alpha-D-Glucose 6-phosphate <=> D-Fructose 6-phosphate (R13199, EC 5.3.1.9). Catalysed by glucose-6-phosphate isomerase: pgi (P73_2527).
Step 10: alpha-D-Glucose 6-phosphate <=> beta-D-Glucose 6-phosphate (R02739, EC 5.3.1.9). Catalysed by glucose-6-phosphate isomerase: pgi.

Reaction sequence 3:
Step 1: L-Aspartate <=> 4-Phospho-L-aspartate. ATP + L-Aspartate <=> ADP + 4-Phospho-L-aspartate (R00480, EC 2.7.2.4). Catalysed by aspartate kinase: P73_0361, P73_1249.
Step 2: 4-Phospho-L-aspartate <=> L-Aspartate 4-semialdehyde. L-Aspartate 4-semialdehyde + Orthophosphate + NADP+ <=> 4-Phospho-L-aspartate + NADPH + H+ (R02291, EC 1.2.1.11). Catalysed by aspartate-semialdehyde dehydrogenase: P73_0518.
Step 3: L-Aspartate 4-semialdehyde <=> L-2,4-Diaminobutanoate. L-Glutamate + L-Aspartate 4-semialdehyde <=> 2-Oxoglutarate + L-2,4-Diaminobutanoate (R06977, EC 2.6.1.76). Catalysed by diaminobutyrate-2-oxoglutarate transaminase: P73_0359; L-2,4-diaminobutyrate transaminase: P73_1157.
Step 4: L-2,4-Diaminobutanoate <=> N(gamma)-Acetyldiaminobutyrate. L-2,4-Diaminobutanoate + Acetyl-CoA <=> N(gamma)-Acetyldiaminobutyrate + CoA (R06978, EC 2.3.1.178). Catalysed by L-2,4-diaminobutyric acid acetyltransferase: P73_0358.
Step 5: N(gamma)-Acetyldiaminobutyrate <=> Ectoine. N(gamma)-Acetyldiaminobutyrate <=> H2O + Ectoine (R06979, EC 4.2.1.108). Catalysed by L-ectoine synthase: ectC (P73_0360).

Reaction sequence 4:
Step 1: beta-D-Glucose 6-phosphate <=> D-Glucono-1,5-lactone 6-phosphate. Reaction R02736 (P73_2525), as in step 1 of reaction sequence 2.
Step 2: D-Glucono-1,5-lactone 6-phosphate <=> 6-Phospho-D-gluconate. Reaction R02035 (P73_2526), as in step 2 of reaction sequence 2.
Step 3: 6-Phospho-D-gluconate <=> 2-Dehydro-3-deoxy-6-phospho-D-gluconate. 6-Phospho-D-gluconate <=> 2-Dehydro-3-deoxy-6-phospho-D-gluconate + H2O (R02036, EC 4.2.1.12). Catalysed by phosphogluconate dehydratase: P73_2938.
Step 4: 2-Dehydro-3-deoxy-6-phospho-D-gluconate <=> D-Glyceraldehyde 3-phosphate + Pyruvate (R05605, EC 4.1.2.14). Catalysed by 2-dehydro-3-deoxyphosphogluconate aldolase / (4S)-4-hydroxy-2-oxoglutarate aldolase: P73_2940.

Reaction sequence 5:
Step 1: Phthalate <=> cis-4,5-Dihydroxycyclohexa-1(6),2-diene-1,2-dicarboxylate. Phthalate + Oxygen + NADH + H+ <=> cis-4,5-Dihydroxycyclohexa-1(6),2-diene-1,2-dicarboxylate + NAD+ (R03630, EC 1.14.12.7). Catalysed by phthalate 4,5-dioxygenase: P73_1053, P73_2875, P73_2968; phthalate 4,5-dioxygenase reductase component: P73_2966.
Step 2: cis-4,5-Dihydroxycyclohexa-1(6),2-diene-1,2-dicarboxylate <=> 4,5-Dihydroxyphthalate. cis-4,5-Dihydroxycyclohexa-1(6),2-diene-1,2-dicarboxylate + NAD+ <=> 4,5-Dihydroxyphthalate + NADH + H+ (R05275, EC 1.3.1.64). Catalysed by phthalate 4,5-cis-dihydrodiol dehydrogenase: P73_2965.
Step 3: 4,5-Dihydroxyphthalate <=> 3,4-Dihydroxybenzoate. 4,5-Dihydroxyphthalate <=> 3,4-Dihydroxybenzoate + CO2 (R01635, EC 4.1.1.55). Catalysed by 4,5-dihydroxyphthalate decarboxylase: P73_2964.

Reaction sequence 6:
Step 1: Phosphoenolpyruvate + CO2 <=> Oxaloacetate. Orthophosphate + Oxaloacetate <=> H2O + Phosphoenolpyruvate + CO2 (R00345, EC 4.1.1.31). Catalysed by phosphoenolpyruvate carboxylase: P73_3952.
Step 2: Oxaloacetate <=> (S)-Malate. (S)-Malate + NAD+ <=> Oxaloacetate + NADH + H+ (R00342, EC 1.1.1.37). Catalysed by malate dehydrogenase: P73_3870.

Reaction sequence 7:
Step 1: (S)-Malate <=> Pyruvate + CO2. (S)-Malate + NADP+ <=> Pyruvate + CO2 + NADPH + H+ (R00216, EC 1.1.1.40). Catalysed by malate dehydrogenase (oxaloacetate-decarboxylating)(NADP+): P73_0222, P73_0883.
Step 2: Pyruvate <=> Phosphoenolpyruvate. ATP + Pyruvate + Orthophosphate <=> AMP + Phosphoenolpyruvate + Diphosphate (R00206, EC 2.7.9.1). Catalysed by pyruvate, orthophosphate dikinase: P73_3477.

Reaction sequence 8 (genes listed for only part of it):
Step 1: Acetyl-CoA <=> Malonyl-CoA. ATP + Acetyl-CoA + HCO3- <=> ADP + Orthophosphate + Malonyl-CoA (R00742, EC 6.4.1.2). Catalysed by acetyl-CoA carboxylase, biotin carboxylase subunit: P73_3032; acetyl-CoA carboxylase carboxyl transferase subunit alpha: P73_4244; acetyl-CoA carboxylase carboxyl transferase subunit beta: P73_0540; acetyl-CoA carboxylase biotin carboxyl carrier protein: P73_3031.
Step 2: Malonyl-CoA <=> 3-Oxopropanoate. Reaction R00740. No gene is listed for this step.
Step 3: 3-Oxopropanoate <=> 3-Hydroxypropanoate. Reaction R09289. No gene is listed for this step.
Step 4: 3-Hydroxypropanoate <=> 3-Hydroxypropionyl-CoA. Reaction R09286. No gene is listed for this step.
Step 5: 3-Hydroxypropionyl-CoA <=> Propenoyl-CoA. 3-Hydroxypropionyl-CoA <=> Propenoyl-CoA + H2O (R03045, EC 4.2.1.17). Catalysed by enoyl-CoA hydratase: P73_0339; 3-hydroxyacyl-CoA dehydrogenase / enoyl-CoA hydratase / 3-hydroxybutyryl-CoA epimerase: P73_0892.
Step 6: Propenoyl-CoA <=> Propanoyl-CoA. Propanoyl-CoA + NADP+ <=> Propenoyl-CoA + NADPH + H+ (R00919, EC 1.3.1.-). Catalysed by acrylyl-CoA reductase (NADPH): P73_1446.
Step 7: Propanoyl-CoA <=> (S)-Methylmalonyl-CoA. Reaction R01859 (P73_3371, P73_3377), as in step 12 of reaction sequence 1.
Step 8: (S)-Methylmalonyl-CoA <=> (R)-Methylmalonyl-CoA. Reaction R02765 (P73_3604), as in step 13 of reaction sequence 1.
Step 9: (R)-Methylmalonyl-CoA <=> Succinyl-CoA. Reaction R00833 (P73_3368), as in step 14 of reaction sequence 1.
Step 10: Succinyl-CoA <=> Succinate. Reaction R00406. No gene is listed for this step.
Step 11: Succinate <=> Fumarate. Quinone + Succinate <=> Hydroquinone + Fumarate (R02164, EC 1.3.5.1). Catalysed by succinate dehydrogenase flavoprotein subunit: sdhA (P73_3862); succinate dehydrogenase iron-sulfur subunit: sdhB (P73_3860); succinate dehydrogenase cytochrome b subunit: P73_3864; succinate dehydrogenase membrane anchor subunit: P73_3863.
Step 12: Fumarate <=> (S)-Malate. (S)-Malate <=> Fumarate + H2O (R01082, EC 4.2.1.2). Catalysed by fumarate hydratase, class II: fumC (P73_2498).
Step 13: (S)-Malate <=> L-Malyl-CoA. Reaction R00406. No gene is listed for this step.
Step 14: L-Malyl-CoA <=> Acetyl-CoA + Glyoxylate. Reaction R00473 (P73_3958, P73_4243), as in step 10 of reaction sequence 1.
Step 15: From the product of step 6: Propanoyl-CoA <=> L-erythro-3-Methylmalyl-CoA. Reaction R00934 (P73_3958, P73_4243), as in step 9 of reaction sequence 1.
Step 16: L-erythro-3-Methylmalyl-CoA <=> 2-Methylfumaryl-CoA. Reaction R05076 (P73_3865), as in step 8 of reaction sequence 1.
Step 17: 2-Methylfumaryl-CoA <=> 3-Methylfumaryl-CoA. Reaction R09283. No gene is listed for this step.
Step 18: 3-Methylfumaryl-CoA <=> (3S)-Citramalyl-CoA. Reaction R09282. No gene is listed for this step.
Step 19: (3S)-Citramalyl-CoA <=> Acetyl-CoA + Pyruvate (R00237, EC 4.1.3.25). Catalysed by malyl-CoA/(S)-citramalyl-CoA lyase: P73_3958, P73_4243.

Reaction sequence 9 (genes listed for only part of it):
Step 1: CO2 + D-Ribulose 1,5-bisphosphate <=> 3-Phospho-D-glycerate. Reaction R00024. No gene is listed for this step.
Step 2: 3-Phospho-D-glycerate <=> 3-Phospho-D-glyceroyl phosphate. ATP + 3-Phospho-D-glycerate <=> ADP + 3-Phospho-D-glyceroyl phosphate (R01512, EC 2.7.2.3). Catalysed by phosphoglycerate kinase: pgk (P73_1708).
Step 3: 3-Phospho-D-glyceroyl phosphate <=> D-Glyceraldehyde 3-phosphate. D-Glyceraldehyde 3-phosphate + Orthophosphate + NAD+ <=> 3-Phospho-D-glyceroyl phosphate + NADH + H+ (R01061, EC 1.2.1.12). Catalysed by glyceraldehyde 3-phosphate dehydrogenase (phosphorylating): P73_1563, P73_1565.
Step 4: D-Glyceraldehyde 3-phosphate <=> Glycerone phosphate (R01015, EC 5.3.1.1). Catalysed by triosephosphate isomerase (TIM): P73_2926.
Step 5: D-Glyceraldehyde 3-phosphate + Glycerone phosphate <=> D-Fructose 1,6-bisphosphate. D-Fructose 1,6-bisphosphate <=> Glycerone phosphate + D-Glyceraldehyde 3-phosphate (R01068, EC 4.1.2.13). Catalysed by fructose-bisphosphate aldolase, class I: P73_1707.
Step 6: D-Fructose 1,6-bisphosphate <=> D-Fructose 6-phosphate. D-Fructose 1,6-bisphosphate + H2O <=> D-Fructose 6-phosphate + Orthophosphate (R00762, EC 3.1.3.11). Catalysed by fructose-1,6-bisphosphatase II / sedoheptulose-1,7-bisphosphatase: glpX (P73_3322).
Step 7: D-Fructose 6-phosphate + D-Glyceraldehyde 3-phosphate <=> D-Erythrose 4-phosphate + D-Xylulose 5-phosphate. Reaction R01067 (P73_1566), as in step 8 of reaction sequence 2.
Step 8: D-Erythrose 4-phosphate + Glycerone phosphate <=> Sedoheptulose 1,7-bisphosphate. Sedoheptulose 1,7-bisphosphate <=> Glycerone phosphate + D-Erythrose 4-phosphate (R01829, EC 4.1.2.13). Catalysed by fructose-bisphosphate aldolase, class I: P73_1707.
Step 9: From the product of step 7: D-Erythrose 4-phosphate + D-Fructose 6-phosphate <=> Sedoheptulose 7-phosphate + D-Glyceraldehyde 3-phosphate. Reaction R08575 (P73_1179), as in step 7 of reaction sequence 2.
Step 10: From the product of step 8: Sedoheptulose 1,7-bisphosphate <=> Sedoheptulose 7-phosphate. Sedoheptulose 1,7-bisphosphate + H2O <=> Sedoheptulose 7-phosphate + Orthophosphate (R01845, EC 3.1.3.11, 3.1.3.37). Catalysed by fructose-1,6-bisphosphatase II / sedoheptulose-1,7-bisphosphatase: glpX.
Step 11: Sedoheptulose 7-phosphate + D-Glyceraldehyde 3-phosphate <=> D-Ribose 5-phosphate + D-Xylulose 5-phosphate. Reaction R01641 (P73_1566), as in step 6 of reaction sequence 2.
Step 12: D-Ribose 5-phosphate <=> D-Ribulose 5-phosphate. Reaction R01056 (P73_3506, P73_3516, P73_4029), as in step 5 of reaction sequence 2.
Step 13: From the product of step 11: D-Xylulose 5-phosphate <=> D-Ribulose 5-phosphate. Reaction R01529 (P73_0795), as in step 4 of reaction sequence 2.
Step 14: D-Ribulose 5-phosphate <=> D-Ribulose 1,5-bisphosphate. Reaction R01523. No gene is listed for this step.

Reaction sequence 10 (genes listed for only part of it):
Step 1: Acetyl-CoA <=> Pyruvate. Reaction R01196 or R10866. No gene is listed for this step.
Step 2: Pyruvate <=> Phosphoenolpyruvate. ATP + Pyruvate + H2O <=> AMP + Phosphoenolpyruvate + Orthophosphate (R00199, EC 2.7.9.2). Catalysed by pyruvate, water dikinase: P73_0468. Alternatively: Reaction R00206 (P73_3477), as in step 2 of reaction sequence 7.
Step 3: Phosphoenolpyruvate <=> Oxaloacetate. Reaction R00345 (P73_3952), as in step 1 of reaction sequence 6.
* Alternative to steps 2-3: Pyruvate <=> Oxaloacetate. ATP + Pyruvate + HCO3- <=> ADP + Orthophosphate + Oxaloacetate (R00344, EC 6.4.1.1). Catalysed by pyruvate carboxylase: P73_3225.
Step 4: Oxaloacetate <=> (S)-Malate. Reaction R00342 (P73_3870), as in step 2 of reaction sequence 6.
Step 5: (S)-Malate <=> Fumarate. Reaction R01082 (fumC), as in step 12 of reaction sequence 8.
Step 6: Fumarate <=> Succinate. Reaction R02164 (sdhA, sdhB, P73_3864, P73_3863), as in step 11 of reaction sequence 8.
Step 7: Succinate <=> Succinyl-CoA. ATP + Succinate + CoA <=> ADP + Orthophosphate + Succinyl-CoA (R00405, EC 6.2.1.5). Catalysed by succinyl-CoA synthetase alpha subunit: P73_3873; succinyl-CoA synthetase beta subunit: sucC (P73_3872).
Step 8: Succinyl-CoA <=> 2-Oxoglutarate. Reaction R01197. No gene is listed for this step.
Step 9: 2-Oxoglutarate <=> Isocitrate. Isocitrate + NADP+ <=> 2-Oxoglutarate + CO2 + NADPH + H+ (R00267, EC 1.1.1.42). Catalysed by isocitrate dehydrogenase: P73_1481, P73_2209.
Step 10: Isocitrate <=> cis-Aconitate. Isocitrate <=> cis-Aconitate + H2O (R01900, EC 4.2.1.3). Catalysed by aconitate hydratase: P73_1633.
Step 11: cis-Aconitate <=> Citrate. Citrate <=> cis-Aconitate + H2O (R01325, EC 4.2.1.3). Catalysed by aconitate hydratase: P73_1633.
Step 12: Citrate <=> (3S)-Citryl-CoA. Reaction R01322. No gene is listed for this step.
Step 13: (3S)-Citryl-CoA <=> Oxaloacetate + Acetyl-CoA. Reaction R00354. No gene is listed for this step.

Reaction sequence 11:
Step 1: Glycine <=> L-Serine. 5,10-Methylenetetrahydrofolate + Glycine + H2O <=> Tetrahydrofolate + L-Serine (R00945, EC 2.1.2.1). Catalysed by glycine hydroxymethyltransferase: glyA (P73_0878), glyA (P73_3953), glyA (P73_4422).
Step 2: L-Serine <=> Hydroxypyruvate. L-Serine + Glyoxylate <=> Hydroxypyruvate + Glycine (R00588, EC 2.6.1.45). Catalysed by alanine-glyoxylate transaminase / serine-glyoxylate transaminase / serine-pyruvate transaminase: P73_1271, P73_3957.
Step 3: Hydroxypyruvate <=> D-Glycerate. D-Glycerate + NAD+ <=> Hydroxypyruvate + NADH + H+ (R01388, EC 1.1.1.26, 1.1.1.81). Catalysed by glyoxylate reductase: P73_3817; glyoxylate/hydroxypyruvate reductase: P73_3700.
Step 4: D-Glycerate <=> 2-Phospho-D-glycerate. D-Glycerate + ATP <=> 2-Phospho-D-glycerate + ADP (R08572, EC 2.7.1.165). Catalysed by glycerate 2-kinase: P73_1551, P73_3103.
Step 5: 2-Phospho-D-glycerate <=> Phosphoenolpyruvate. 2-Phospho-D-glycerate <=> Phosphoenolpyruvate + H2O (R00658, EC 4.2.1.11). Catalysed by enolase 1/2/3: eno (P73_1718).
Step 6: Phosphoenolpyruvate <=> Oxaloacetate. Reaction R00345 (P73_3952), as in step 1 of reaction sequence 6.
Step 7: Oxaloacetate <=> (S)-Malate. Reaction R00342 (P73_3870), as in step 2 of reaction sequence 6.
Step 8: (S)-Malate <=> L-Malyl-CoA. ATP + (S)-Malate + CoA <=> ADP + Orthophosphate + L-Malyl-CoA (R01256, EC 6.2.1.9). Catalysed by malate-CoA ligase subunit alpha: P73_3960; malate-CoA ligase subunit beta: P73_3959.
Step 9: L-Malyl-CoA <=> Glyoxylate. Reaction R00473 (P73_3958, P73_4243), as in step 10 of reaction sequence 1.
Step 10: Glyoxylate <=> Glycine. Reaction R00588 (P73_1271, P73_3957), as in step 2 of reaction sequence 11.

Reaction sequence 12 (genes listed for only part of it):
Step 1: Catechol <=> 2-Hydroxymuconate semialdehyde. Catechol + Oxygen <=> 2-Hydroxymuconate semialdehyde (R00816, EC 1.13.11.2). Catalysed by catechol 2,3-dioxygenase: P73_0353.
Step 2: 2-Hydroxymuconate semialdehyde <=> 2-Hydroxymuconate. Reaction R02762. No gene is listed for this step.
Step 3: 2-Hydroxymuconate <=> gamma-Oxalocrotonate (R03966, EC 5.3.2.6). Catalysed by 4-oxalocrotonate tautomerase: P73_4501.
Step 4: gamma-Oxalocrotonate <=> 2-Hydroxy-2,4-pentadienoate. Reaction R02602. No gene is listed for this step.
Step 5: 2-Hydroxy-2,4-pentadienoate <=> 4-Hydroxy-2-oxopentanoate. Reaction R02601. No gene is listed for this step.
Step 6: 4-Hydroxy-2-oxopentanoate <=> Pyruvate + Acetaldehyde. Acetaldehyde + Pyruvate <=> 4-Hydroxy-2-oxopentanoate (R00750, EC 4.1.3.39). Catalysed by 4-hydroxy-2-oxovalerate/4-hydroxy-2-oxohexanoate aldolase: P73_1382.
Step 7: Acetaldehyde <=> Acetyl-CoA. Acetaldehyde + CoA + NAD+ <=> Acetyl-CoA + NADH + H+ (R00228, EC 1.2.1.10). Catalysed by acetaldehyde/propanal dehydrogenase: P73_1381.
Step 8: New starting compound: 4-Methylcatechol <=> 2-Hydroxy-5-methyl-cis,cis-muconic semialdehyde. 4-Methylcatechol + Oxygen <=> 2-Hydroxy-5-methyl-cis,cis-muconic semialdehyde (R05295, EC 1.13.11.2). Catalysed by catechol 2,3-dioxygenase: P73_0353.
Step 9: 2-Hydroxy-5-methyl-cis,cis-muconic semialdehyde <=> 2-Hydroxy-5-methyl-cis,cis-muconate. Reaction R05353. No gene is listed for this step.
Step 10: 2-Hydroxy-5-methyl-cis,cis-muconate <=> 2-Oxo-5-methyl-cis-muconate (R05389, EC 5.3.2.6). Catalysed by 4-oxalocrotonate tautomerase: P73_4501.
Step 11: 2-Oxo-5-methyl-cis-muconate <=> 2-Hydroxy-cis-hex-2,4-dienoate. Reaction R05374. No gene is listed for this step.
Step 12: 2-Hydroxy-cis-hex-2,4-dienoate <=> 4-Hydroxy-2-oxohexanoic acid. Reaction R05864. No gene is listed for this step.
Step 13: 4-Hydroxy-2-oxohexanoic acid <=> Pyruvate + Propanal. Propanal + Pyruvate <=> 4-Hydroxy-2-oxohexanoic acid (R05298, EC 4.1.3.43). Catalysed by 4-hydroxy-2-oxovalerate/4-hydroxy-2-oxohexanoate aldolase: P73_1382.
Step 14: Propanal <=> Propanoyl-CoA. Propanal + NAD+ + CoA <=> Propanoyl-CoA + NADH + H+ (R09097, EC 1.2.1.87). Catalysed by acetaldehyde/propanal dehydrogenase: P73_1381.

Reaction sequence 13 (genes listed for only part of it):
Step 1: Oxaloacetate + Propanoyl-CoA <=> 2-Methylcitrate. Reaction R00931. No gene is listed for this step.
Step 2: 2-Methylcitrate <=> 2-Methyl-trans-aconitate. Reaction R11263. No gene is listed for this step.
Step 3: 2-Methyl-trans-aconitate <=> (Z)-But-2-ene-1,2,3-tricarboxylate. Reaction R11264. No gene is listed for this step.
* Alternative to steps 2-3: 2-Methylcitrate <=> (Z)-But-2-ene-1,2,3-tricarboxylate. 2-Methylcitrate <=> (Z)-But-2-ene-1,2,3-tricarboxylate + H2O (R04424, EC 4.2.1.79). Catalysed by 2-methylcitrate dehydratase: P73_1050, P73_4465.
Step 4: (Z)-But-2-ene-1,2,3-tricarboxylate <=> (2S,3R)-3-Hydroxybutane-1,2,3-tricarboxylate. (2S,3R)-3-Hydroxybutane-1,2,3-tricarboxylate <=> (Z)-But-2-ene-1,2,3-tricarboxylate + H2O (R04425, EC 4.2.1.99). Catalysed by aconitate hydratase A / 2-methylisocitrate dehydratase: P73_1633.
Step 5: (2S,3R)-3-Hydroxybutane-1,2,3-tricarboxylate <=> Succinate. Reaction R00409. No gene is listed for this step.
Step 6: Succinate <=> Fumarate. Reaction R02164 (sdhA, sdhB, P73_3864, P73_3863), as in step 11 of reaction sequence 8.
Step 7: Fumarate <=> (S)-Malate. Reaction R01082 (fumC), as in step 12 of reaction sequence 8.
Step 8: (S)-Malate <=> Oxaloacetate. Reaction R00342 (P73_3870), as in step 2 of reaction sequence 6.

Reaction sequence 14 (genes listed for only part of it):
Step 1: Nicotinate <=> 6-Hydroxynicotinate. Reaction R09473. No gene is listed for this step.
Step 2: 6-Hydroxynicotinate <=> 2,5-Dihydroxypyridine. Reaction R08764. No gene is listed for this step.
Step 3: 2,5-Dihydroxypyridine <=> N-Formylmaleamic acid. 2,5-Dihydroxypyridine + Oxygen <=> N-Formylmaleamic acid (R09125, EC 1.13.11.9). Catalysed by 2,5-dihydroxypyridine 5,6-dioxygenase: P73_3892.
Step 4: N-Formylmaleamic acid <=> Maleamate. N-Formylmaleamic acid + H2O <=> Maleamate + Formate (R09126, EC 3.5.1.106). Catalysed by N-formylmaleamate deformylase: P73_3893.
Step 5: Maleamate <=> Maleic acid. Maleic acid + Ammonia <=> Maleamate + H2O (R03540, EC 3.5.1.107). Catalysed by maleamate amidohydrolase: P73_1976, P73_2829, P73_3891.
Step 6: Maleic acid <=> Fumarate (R01087, EC 5.2.1.1). Catalysed by maleate isomerase: P73_2834, P73_2839, P73_2973, P73_3894.

Reaction sequence 15 (genes listed for only part of it):
Step 1: Sulfate <=> Adenylyl sulfate. ATP + Sulfate <=> Diphosphate + Adenylyl sulfate (R00529, EC 2.7.7.4). Catalysed by sulfate adenylyltransferase: P73_3623.
Step 2: Adenylyl sulfate <=> 3'-Phosphoadenylyl sulfate. Reaction R00509. No gene is listed for this step.
Step 3: 3'-Phosphoadenylyl sulfate <=> Sulfite. Thioredoxin + 3'-Phosphoadenylyl sulfate <=> Thioredoxin disulfide + Sulfite + Adenosine 3',5'-bisphosphate (R02021, EC 1.8.4.8). Catalysed by phosphoadenosine phosphosulfate reductase: P73_3001.
Step 4: Sulfite <=> Hydrogen sulfide. Hydrogen sulfide + 3 NADP+ + 3 H2O <=> Sulfite + 3 NADPH + 3 H+ (R00858, EC 1.8.1.2). Catalysed by sulfite reductase (NADPH) flavoprotein alpha-component: P73_4535; sulfite reductase (NADPH) hemoprotein beta-component: P73_3000.

Reaction sequence 16 (genes listed for only part of it):
Step 1: Nitrate <=> Nitrite. Reaction R00798. No gene is listed for this step.

Name of this pathway: Microbial metabolism in diverse environments - Celeribacter indicus
KEGG pathway cid01120
Class: Pathway map
